Valine, leucine and isoleucine degradation in Nostoc sp. PCC 7120 = FACHB-418
Subsystem of Nostoc_sp__PCC_7120_net_KBase_model (jackmeersman/ComputationalBiologyResearch), a genome-scale metabolic model of Nostoc sp. PCC 7120 = FACHB-418. It holds 8 reactions and 4 genes.
The model file names no subsystems; reactions are grouped by the subsystem or pathway that their identifiers have in BiGG, VMH, KEGG or MetaCyc, so a group may be only a fragment of its pathway.

- 2-Oxoglutarate + L-Isoleucine <-> L-Glutamate + 3MOP in the cytosol_0. L-Isoleucine:2-oxoglutarate aminotransferase (EC 2.6.1.42), encoded by kb|g.74.peg.959.
- 2-Oxoglutarate + L-Valine <-> L-Glutamate + 3-Methyl-2-oxobutanoate in the cytosol_0. L-Valine:2-oxoglutarate aminotransferase (EC 2.6.1.42, 2.6.1.6), encoded by kb|g.74.peg.959.
- 2-Oxoglutarate + L-Leucine <-> L-Glutamate + 4MOP in the cytosol_0. L-Leucine:2-oxoglutarate aminotransferase (EC 2.6.1.42, 2.6.1.6, 2.6.1.67), encoded by kb|g.74.peg.959.
- H2O + NAD + L-Leucine <-> NADH + NH3 + H+ + 4MOP in the cytosol_0. L-leucine:NAD+ oxidoreductase(deaminating) (EC 1.4.1.9), encoded by kb|g.74.peg.6006.
- H2O + NAD + L-Valine <-> NADH + NH3 + H+ + 3-Methyl-2-oxobutanoate in the cytosol_0. L-Valine:NAD+ oxidoreductase(deaminating) (EC 1.4.1.-, 1.4.1.23, 1.4.1.9), encoded by kb|g.74.peg.6006.
- H2O + Methacrylyl-CoA <-> (S)-3-Hydroxyisobutyryl-CoA in the cytosol_0. (S)-3-Hydroxyisobutyryl-CoA hydro-lyase (EC 4.2.1.17), encoded by kb|g.74.peg.4004.
- 2-methyl-3-hydroxy-butyryl-CoA <-> H2O + Tiglyl-CoA in the cytosol_0. (2S,3S)-3-Hydroxy-2-methylbutanoyl-CoA hydro-liase (EC 4.2.1.17), encoded by kb|g.74.peg.4004.
- L-Leucine <-> L-beta-Leucine in the cytosol_0. (2S)-alpha-Leucine 2,3-aminomutase (EC 5.4.3.7), encoded by kb|g.74.peg.3361.